One subsystem of Path2Models BMID000000142560, a genome-scale metabolic model of Bifidobacterium animalis subsp. lactis B420: 3 reactions and 2 genes.
The model assigns no subsystems; reactions are grouped by the KEGG pathway of their KEGG reaction, so a group may be only a fragment of its pathway. Arrows are two-way because the pipeline did not curate directions.

reaction | equation | compartment | EC | gene rule | PMID
trans-3-Chloro-2-propene-1-ol:NAD+ oxidoreductase | H(+) + NADH(2-) + trans-3-Chloroallyl aldehyde <-> 3-chloroprop-2-en-1-ol + NAD(+) | intracellular | 1.1.1.1 | W7Y_0380 | -
cis-3-chloro-2-propene-1-ol:NAD+ oxidoreductase | H(+) + NADH(2-) + cis-3-Chloroallyl aldehyde <-> cis-3-chloroprop-2-en-1-ol + NAD(+) | intracellular | 1.1.1.1 | W7Y_0380 | -
Chloroacetic acid halidohydrolase | H(+) + glycolate + Cl(-) <-> chloroacetate + H2O | intracellular | 3.8.1.10, 3.8.1.2, 3.8.1.3, 3.8.1.9 | W7Y_0481 | -

Genes: W7Y_0380, W7Y_0481

Subsystem: Chloroalkane and chloroalkene degradation